One subsystem of mbry_add_from_modelseed_1 (xinlia/BuildGEM), a genome-scale metabolic model of Methylocystis bryophila: 20 reactions.
The model file names no subsystems; reactions are grouped by the subsystem or pathway that their identifiers have in BiGG, VMH, KEGG or MetaCyc, so a group may be only a fragment of its pathway.

reaction | equation | compartment | EC | gene rule | PMID
chorismate:L-glutamine aminotransferase | L-Glutamine + Chorismate => ADC + L-Glutamate | cytosol | 2.6.1.85 | - | -
Tetrahydrofolyl-[Glu](n):L-glutamate gamma-ligase (ADP-forming) | ATP + L-Glutamate <=> THF-L-glutamate + ADP + Phosphate | cytosol | 6.3.2.17 | - | -
Tetrahydrofolate:L-glutamate gamma-ligase (ADP-forming) | ATP + L-Glutamate + Tetrahydrofolate <=> ADP + Phosphate + H+ + THF-L-glutamate | cytosol | 6.3.2.17 | - | -
7,8-dihydropteroate:L-glutamate ligase (ADP-forming) | Dihydropteroate + ATP + L-Glutamate => ADP + Phosphate + H+ + Dihydrofolate | cytosol | 6.3.2.12, 6.3.2.17 | - | -
tetrahydromethanopterin:alpha-L-glutamate ligase (ADP-forming) | ATP + L-Glutamate + H4MPT => tetrahydrosarcinapterin + ADP + Phosphate + H+ | cytosol | 6.3.2.33 | - | -
4-amino-4-deoxychorismate pyruvate-lyase | ADC => ABEE + Pyruvate + H+ | cytosol | 4.1.3.38 | - | -
2-amino-4-hydroxy-6-hydroxymethyl-7,8-dihydropteridine-diphosphate:4-aminobenzoate 2-amino-4-hydroxydihydropteridine-6-methenyltransferase | 2-Amino-4-hydroxy-6-hydroxymethyl-7-8-dihydropteridinediphosphate + ABEE => PPi + Dihydropteroate | cytosol | 2.5.1.15 | - | -
2-amino-4-hydroxy-6-hydroxymethyl-7,8-dihydropteridine:4-aminobenzoate 2-amino-4-hydroxydihydropteridine-6-methenyltransferase | 6-hydroxymethyl dihydropterin + ABEE => H2O + Dihydropteroate | cytosol | 2.5.1.15 | - | -
ATP:2-amino-4-hydroxy-6-hydroxymethyl-7,8-dihydropteridine 6'-pyrophosphotransferase | ATP + 6-hydroxymethyl dihydropterin => AMP + 2 H+ + 2-Amino-4-hydroxy-6-hydroxymethyl-7-8-dihydropteridinediphosphate | cytosol | 2.7.6.3 | - | -
2-Amino-4-hydroxy-6-(erythro-1,2,3-trihydroxypropyl) dihydropteridine triphosphate hydrolase | 7,8-Dihydroneopterin 3'-triphosphate + H2O => 2,5-Diamino-6-(5'-triphosphoryl-3',4'-trihydroxy-2'-oxopentyl)- amino-4-oxopyrimidine | cytosol | 3.5.4.16 | - | -
2-amino-4-hydroxy-6-(erythro-1,2,3-trihydroxypropyl) dihydropteridine triphosphate lyase | 7,8-Dihydroneopterin 3'-triphosphate => 6-Pyruvoyltetrahydropterin + Triphosphate | cytosol | 4.2.3.12 | - | -
GTP 8,9-lyase (cyclic pyranopterin monophosphate-forming) | H2O + GTP => 8-amino-2,12,12-trihydroxy-4,4a,5a,6,9,10,11,11a,12,12a-decahydro-[1,3,2]dioxaphosphinino[4',5':5,6]pyrano[3,2-g]pteridine 2-oxide + PPi + H+ | cytosol | 4.1.99.18 | - | -
R09395 | 2 S-donor + 8-amino-2,12,12-trihydroxy-4,4a,5a,6,9,10,11,11a,12,12a-decahydro-[1,3,2]dioxaphosphinino[4',5':5,6]pyrano[3,2-g]pteridine 2-oxide => Molybdopterin | cytosol | - | - | -
7,8-dihydroneopterin 3'-triphosphate acetaldehyde-lyase (6-carboxy-5,6,7,8-tetrahydropterin and triphosphate-forming) | H2O + 7,8-Dihydroneopterin 3'-triphosphate => 2-amino-4-oxo-3,4,5,6,7,8-hexahydropteridine-6-carboxylate + H+ + Acetaldehyde + Triphosphate | cytosol | 4.1.2.50 | - | -
6-carboxy-5,6,7,8-tetrahydropterin ammonia-lyase | H+ + 2-amino-4-oxo-3,4,5,6,7,8-hexahydropteridine-6-carboxylate => 2-amino-4-oxo-4,7-dihydro-3H-pyrrolo[2,3-d]pyrimidine-5-carboxylate + NH3 | cytosol | 4.3.99.3 | - | -
7-carboxy-7-carbaguanine:ammonia ligase (ADP-forming) | ATP + NH3 + 2-amino-4-oxo-4,7-dihydro-3H-pyrrolo[2,3-d]pyrimidine-5-carboxylate => 7-Cyano-7-deazaguanine + H2O + ADP + Phosphate + H+ | cytosol | 6.3.4.20 | - | -
7-aminomethyl-7-carbaguanine:NADP+ oxidoreductase | Base Q + 2 NADP => 2 NADPH + 3 H+ + 7-Cyano-7-deazaguanine | cytosol | 1.7.1.13 | - | -
GTP 8,9-hydrolase | H2O + GTP => H+ + Formamidopyrimidine nucleoside triphosphate | cytosol | 3.5.4.16 | - | -
formamidopyrimidine nucleoside triphosphate amidohydrolase | Formamidopyrimidine nucleoside triphosphate + H2O => Formate + H+ + 2,5-Diaminopyrimidine nucleoside triphosphate | cytosol | 3.5.4.16 | - | -
2,5-Diaminopyrimidine nucleoside triphosphate mutase | 2,5-Diaminopyrimidine nucleoside triphosphate => 2,5-Diamino-6-(5'-triphosphoryl-3',4'-trihydroxy-2'-oxopentyl)- amino-4-oxopyrimidine | cytosol | 3.5.4.16 | - | -

Subsystem: Folate biosynthesis